One subsystem of Lactobacillus agilis strain UMNLA5 (Tjmoutinho/Lactobacillus), a genome-scale metabolic model of Ligilactobacillus agilis: 7 reactions and 9 genes.
The model file names no subsystems; reactions are grouped by the subsystem or pathway that their identifiers have in BiGG, VMH, KEGG or MetaCyc, so a group may be only a fragment of its pathway.

1. (R)-Lactate:ferricytochrome-c 2-oxidoreductase, EC 1.1.2.4
   2 Cytochrome c3+ + D-Lactate <=> Pyruvate + 2 H+ + 2 Cytochrome c2+  (cytosol)
   Genes: 1601_._16_._peg_._1305 or 1601_._16_._peg_._1589

2. (R)-Lactate:NAD+ oxidoreductase, EC 1.1.1.28
   NAD + D-Lactate <=> NADH + Pyruvate + H+  (cytosol)
   Genes: (1601_._16_._peg_._1305 or 1601_._16_._peg_._1589) or (1601_._16_._peg_._1305 or 1601_._16_._peg_._1589)

3. (S)-Lactate:ferricytochrome-c 2-oxidoreductase, EC 1.1.2.3
   2 Cytochrome c3+ + L-Lactate <=> Pyruvate + 2 H+ + 2 Cytochrome c2+  (cytosol)
   Genes: 1601_._16_._peg_._1919 or 1601_._16_._peg_._67

4. Acetyl-CoA:formate C-acetyltransferase, EC 2.3.1.54
   Acetyl-CoA + Formate <=> CoA + Pyruvate  (cytosol)
   Genes: 1601_._16_._peg_._1151 or 1601_._16_._peg_._1152

5. oxaloacetate carboxy-lyase (pyruvate-forming), EC 1.1.1.38, 1.1.1.40, 4.1.1.112
   Oxaloacetate + H+ => CO2 + Pyruvate  (cytosol)
   Genes: 1601_._16_._peg_._1820

6. (S)-malate:NAD+ oxidoreductase (decarboxylating), EC 1.1.1.38, 1.1.1.39
   NAD + L-Malate => NADH + CO2 + Pyruvate  (cytosol)
   Genes: 1601_._16_._peg_._1649

7. (S)-lactate acetaldehyde-lyase (formate-forming), EC 4.1.2.36
   L-Lactate <=> Formate + Acetaldehyde  (cytosol)
   Genes: 1601_._16_._peg_._855

Genes: 1601_._16_._peg_._1305, 1601_._16_._peg_._1589, 1601_._16_._peg_._1820, 1601_._16_._peg_._1919, 1601_._16_._peg_._67, 1601_._16_._peg_._1649, 1601_._16_._peg_._855, 1601_._16_._peg_._1151, 1601_._16_._peg_._1152

Subsystem: Pyruvate metabolism